One subsystem of Pseudomonas_aeruginosa_SPT18_SEED_model (liaochen1988/Source_code_for_Pseudomonas_Metabolomics_Paper), a genome-scale metabolic model of Pseudomonas aeruginosa: 14 reactions and 18 genes.
The model file names no subsystems; reactions are grouped by the subsystem or pathway that their identifiers have in BiGG, VMH, KEGG or MetaCyc, so a group may be only a fragment of its pathway.

- 2,4-Dihydroxyhept-2-enedioate → Pyruvate + 4-Oxobutanoate in the cytosol_0. rxn01203 (EC 4.1.2.-), encoded by fig|287.6646.peg.900.
- O2 + Homogentisate ⇌ H+ + 4-Maleylacetoacetate in the cytosol_0. Homogentisate:oxygen 1,2-oxidoreductase (decyclizing) (EC 1.13.11.5), encoded by fig|287.6646.peg.3605.
- NADH + O2 + H+ + 3-Hydroxyphenylacetate → H2O + NAD + Homoprotocatechuate in the cytosol_0. 3-Hydroxyphenylacetate,NADH:oxygen oxidoreductase (3-hydroxylating) (EC 1.14.13.3, 1.14.14.9), encoded by fig|287.6646.peg.940 or fig|287.6646.peg.3295.
- O2 + Homoprotocatechuate → H+ + 5-Carboxymethyl-2-hydroxymuconic semialdehyde in the cytosol_0. 3,4-Dihydroxyphenylacetate:oxygen 2,3-oxidoreductase (decyclizing) (EC 1.13.11.15), encoded by fig|287.6646.peg.904 or fig|287.6646.peg.904.
- H2O + NAD + 5-Carboxymethyl-2-hydroxymuconic semialdehyde → NADH + 2 H+ + 5-Carboxymethyl-2-hydroxymuconate in the cytosol_0. 5-carboxymethyl-2-hydroxymuconic-semialdehyde:NAD+ oxidoreductase (EC 1.1.1.312, 1.2.1.45, 1.2.1.60), encoded by fig|287.6646.peg.905.
- 5-Carboxymethyl-2-hydroxymuconate ⇌ 5-Carboxy-2-oxohept-3-enedioate in the cytosol_0. 5 Carboxymethyl 2 hydroxymuconate delta2 delta4 2 oxo delta3 isomerase (EC 5.3.3.10), encoded by fig|287.6646.peg.903.
- H+ + 5-Carboxy-2-oxohept-3-enedioate → CO2 + 2-Hydroxyhepta-2,4-dienedioate in the cytosol_0. 5-Oxopent-3-ene-1,2,5-tricarboxylate carboxy-lyase (EC 4.1.1.68), encoded by fig|287.6646.peg.907.
- 2-Hydroxyhepta-2,4-dienedioate → 2-Oxohept-3-enedioate in the cytosol_0. rxn02885 (EC 5.3.2.M1, 5.3.3.-), encoded by fig|287.6646.peg.906.
- H+ + L-Tyrosine → CO2 + Tyramine in the cytosol_0. L tyrosine carboxy lyase tyramine forming (EC 4.1.1.25, 4.1.1.28), encoded by fig|287.6646.peg.1395.
- 2,4-Dihydroxyhept-2-enedioate → H2O + 2-Oxohept-3-enedioate in the cytosol_0. rxn02883 (EC 4.2.1.-), encoded by fig|287.6646.peg.901.
- NADH + O2 + H+ + 4-Hydroxyphenylacetate → H2O + NAD + Homoprotocatechuate in the cytosol_0. 4-hydroxyphenylacetate,NADH:oxygen oxidoreductase (3-hydroxylating) (EC 1.14.13.3, 1.14.14.9), encoded by fig|287.6646.peg.3295 or fig|287.6646.peg.940.
- H+ + L-Dopa ⇌ CO2 + Dopamine in the cytosol_0. 3 4 Dihydroxy L phenylalanine carboxy lyase (EC 4.1.1.25, 4.1.1.28), encoded by fig|287.6646.peg.1395.
- O2 + Gentisate ⇌ H+ + Maleylpyruvate in the cytosol_0. Gentisate:oxygen 1,2-oxidoreductase (decyclizing) (EC 1.13.11.4), encoded by fig|287.6646.peg.3064.
- NAD + 3,4-Dihydroxyphenylethyleneglycol ⇌ NADH + H+ + 3,4-Dihydroxymandelaldehyde in the cytosol_0. 3,4-Dihydroxyphenylethyleneglycol:NAD+ oxidoreductase (EC 1.1.1.1), encoded by fig|287.6646.peg.4606 or fig|287.6646.peg.3275 or fig|287.6646.peg.3623 or fig|287.6646.peg.6466 or fig|287.6646.peg.6187 or fig|287.6646.peg.3486.

Genes: fig|287.6646.peg.906, fig|287.6646.peg.900, fig|287.6646.peg.3605, fig|287.6646.peg.903, fig|287.6646.peg.904, fig|287.6646.peg.905, fig|287.6646.peg.940, fig|287.6646.peg.3295, fig|287.6646.peg.1395, fig|287.6646.peg.901, fig|287.6646.peg.3064, fig|287.6646.peg.907, fig|287.6646.peg.4606, fig|287.6646.peg.3275, fig|287.6646.peg.3623, fig|287.6646.peg.6466, fig|287.6646.peg.6187, fig|287.6646.peg.3486

Subsystem: Tyrosine metabolism